Glycine, serine, alanine, and threonine metabolism in Escherichia coli KTE54
Subsystem of AGORA2 Escherichia coli KTE54, a genome-scale metabolic model of Escherichia coli KTE54, version 2.01. It holds 21 reactions and 39 genes.

1. aspartate kinase, irreversible (ASPKi)
   L-aspartate + ATP => 4-Phospho-L-aspartate + ADP  (cytosol)
   Genes: 1182661.3.1253.peg or 1182661.3.791.peg or 1182661.3.877.peg

2. aspartate-semialdehyde dehydrogenase (ASAD), EC 1.2.1.11
   L-Aspartate 4-semialdehyde + NADP+ + phosphate <=> 4-Phospho-L-aspartate + H+ + NADPH  (cytosol)
   Genes: 1182661.3.233_2.peg or 1182661.3.3571_2.peg

3. choline dehydrogenase (CHOLD), EC 1.1.1.-, 1.1.1.1
   Choline + NAD+ => betaine aldehyde + H+ + NADH  (cytosol)
   Genes: A1SG_RS14030 or (A1SG_RS09585 or WP_000645191.1 or A1SG_RS19625 or A1SG_RS08685 or WP_001058802.1 or WP_001362455.1 or WP_000061765.1 or A1SG_RS13940 or A1SG_RS16240)

4. betaine-aldehyde dehydrogenase (BETALDHx), EC 1.2.1.8
   betaine aldehyde + H2O + NAD+ => glycine betaine + 2 H+ + NADH  (cytosol)
   Genes: A1SG_RS14025

5. betaine-aldehyde dehydrogenase (BETALDHy), EC 1.2.1.8
   betaine aldehyde + H2O + NADP+ => glycine betaine + 2 H+ + NADPH  (cytosol)
   Genes: A1SG_RS14025

6. homoserine dehydrogenase (NADH) (HSDx), EC 1.1.1.3
   L-homoserine + NAD+ <=> L-Aspartate 4-semialdehyde + H+ + NADH  (cytosol)
   Genes: 1182661.3.1253_1.peg or 1182661.3.791_1.peg

7. homoserine dehydrogenase (NADPH) (HSDy), EC 1.1.1.3
   L-homoserine + NADP+ <=> L-Aspartate 4-semialdehyde + H+ + NADPH  (cytosol)
   Genes: 1182661.3.1253.peg or 1182661.3.791.peg

8. homoserine kinase (HSK), EC 2.7.1.39
   ATP + L-homoserine => ADP + H+ + O-phosphonato-L-homoserine(2-)  (cytosol)
   Genes: 1182661.3.1254_6.peg

9. Threonine Synthase (THRS), EC 4.2.3.1
   H2O + O-phosphonato-L-homoserine(2-) => phosphate + L-threonine  (cytosol)
   Genes: 1182661.3.1255.peg

10. Threonine aldolase (THRAi)
   L-threonine => Acetaldehyde + Glycine  (cytosol)
   Genes: 1182661.3.2199.peg

11. glycine-cleavage complex (GCCa), EC 1.4.4.2
   Glycine + H+ + Lipoylprotein => S-Aminomethyldihydrolipoylprotein + CO2  (cytosol)
   Genes: A1SG_RS01925

12. glycine cleavage complex (GCCb), EC 2.1.2.10
   S-Aminomethyldihydrolipoylprotein + 5,6,7,8-Tetrahydrofolate => Dihydrolipolprotein + 5,10-Methylenetetrahydrofolate + Ammonium  (cytosol)
   Genes: (A1SG_RS01920 and A1SG_RS01915) or (A1SG_RS03875 or WP_001028614.1)

13. glycine-cleavage complex (GCCc), EC 1.8.1.4
   Dihydrolipolprotein + NAD+ => H+ + Lipoylprotein + NADH  (cytosol)
   Genes: A1SG_RS15105 or (A1SG_RS01925 and A1SG_RS01920) or unknown genes and A1SG_RS01920)

14. Glycine Hydroxymethyltransferase, Reversible (GHMT2r), EC 2.1.2.1
   L-serine + 5,6,7,8-Tetrahydrofolate <=> Glycine + H2O + 5,10-Methylenetetrahydrofolate  (cytosol)
   Genes: 1182661.3.3797.peg

15. glycine C-acetyltransferase (GLYAT), EC 2.3.1.29
   Acetyl-CoA + Glycine <=> L-2-amino-3-oxobutanoic acid + CoA  (cytosol)
   Genes: 1182661.3.4257_5.peg or 1182661.3.463_4.peg

16. L-threonine dehydrogenase (THRD), EC 1.1.1.103
   NAD+ + L-threonine => L-2-amino-3-oxobutanoic acid + H+ + NADH  (cytosol)
   Genes: 1182661.3.462.peg

17. L-Threonine Deaminase (THRD_L), EC 4.3.1.19
   L-threonine => 2-Oxobutanoate + Ammonium  (cytosol)
   Genes: 1182661.3.4397_2.peg or 1182661.3.619_3.peg

18. O-carbamoyl-L-serine ammonia-lyase (decarboxylating; pyruvate-forming) (OCSERAL)
   H2O + H+ + O-Carbamoyl-L-serine <=> CO2 + 2 Ammonium + Pyruvate  (cytosol)
   Genes: WP_000624291.1 or WP_000626404.1

19. Phosphoserine Transaminase (PSERT), EC 2.6.1.52
   3-phosphonatooxypyruvate(3-) + L-glutamate => 2-Oxoglutarate + O-Phospho-L-serine  (cytosol)
   Genes: 1182661.3.2236_2.peg

20. Phosphoserine Phosphatase (L-Serine) (PSP_L), EC 3.1.3.3
   H2O + O-Phospho-L-serine => phosphate + L-serine  (cytosol)
   Genes: 1182661.3.1231_4.peg

21. d_Serine deaminase (SERD_D), EC 4.3.1.18
   D-serine => Ammonium + Pyruvate  (cytosol)
   Genes: A1SG_RS04465 or WP_001588154.1